AGORA2 Escherichia coli KTE51, a genome-scale metabolic model of Escherichia coli KTE51: subsystems with one or two reactions

Zeatin biosynthesis
1. 2-Isopentenyl-diphosphate:ATP delta2-isopentenyltransferase
   ATP + Dimethylallyl diphosphate + proton <=> Isopentenyladenosine-5-triphosphate + Diphosphate  (cytosol)
   Genes: A1SA_RS20505 or WP_000764731.1
2. 2-Isopentenyl-diphosphate:ADP delta2-isopentenyltransferase
   ADP + Dimethylallyl diphosphate + proton <=> Isopnetenyladenosine-5-diphosphate + Diphosphate  (cytosol)
   Genes: A1SA_RS20505 or WP_000764731.1

Toluene degradation
1. (3S)-3-Hydroxyacyl-CoA:NAD+ oxidoreductase
   (Hydroxymethylphenyl)succinyl-CoA + Nicotinamide adenine dinucleotide <=> Benzoylsuccinyl-CoA + proton + Nicotinamide adenine dinucleotide - reduced  (cytosol)
   Genes: A1SA_RS17200 or A1SA_RS01370
2. 4-Carboxymethyl-4-methylbut-2-en-1,4-olide methylmutase
   4-Methylmuconolactone <=> 3-Methylmuconolactone  (cytosol)
   Genes: WP_001295318.1

Carbon fixation pathways in prokaryotes
1. 3-Hydroxypropionyl-CoA hydro-lyase
   3-hydroxypropanoyl-CoA(4-) <=> Water + acryloyl-CoA(4-)  (cytosol)
   Genes: (A1SA_RS17200 or A1SA_RS01370 or WP_001554659.1) or (A1SA_RS04015 or WP_001069467.1)

Glycine, serine and threonine metabolism
1. 2-Aminobut-2-enoate aminohydrolase (spontaneous)
   2-Aminobut-2-enoate + Water <=> 2-Oxobutanoate + Ammonium  (cytosol)
   Genes: A1SA_RS03715

Ether lipid metabolism
1. Acyl-CoA:1-O-alk-1-enyl-glycero-3-phosphocholine 2-O-acyltransferase
   Acyl coenzyme A + 1-Alkenylglycerophosphocholine <=> Choline plasmalogen + Coenzyme A + proton  (cytosol)
   Genes: WP_001213802.1

Atrazine degradation
1. biuret amidohydrolase
   Biuret + Water <=> Allophanate + Ammonium  (cytosol)
   Genes: A1SA_RS19995 or WP_000114984.1
2. Biuret amidohydrolase
   Biuret + Water + proton <=> Carbon dioxide + Ammonium + Urea  (cytosol)
   Genes: A1SA_RS19995 or WP_000114984.1

Transport, extracellular
1. Benzamide diffusion extracellular to periplasm
   Benzamide [extracellular space] <=> Benzamide [periplasm]

C5-branched dibasic acid metabolism
1. (3S)-citryl-CoA oxaloacetate-lyase (acetyl-CoA-forming)
   (3S)-Citryl-CoA <=> Acetyl-CoA + proton + Oxaloacetate  (cytosol)
   Genes: A1SA_RS08060

Oxidative phosphorylation
1. Cytochrome c peroxidase, EC 1.11.1.5
   2 Ferrocytochrome C + Hydrogen peroxide + 2 proton => 2 Ferricytochrome c + 2 Water  (cytosol)
   Genes: WP_001554560.1
2. Inorganic Diphosphatase, EC 3.6.1.1
   Water + Diphosphate => proton + 2 hydrogenphosphate  (cytosol)
   Genes: A1SA_RS15075 or WP_000055072.1

Steroid metabolism
1. 3alpha,7alpha,24-trihydroxy-5beta-cholestanoyl-CoA oxidoreductase (NAD)
   25(S)-trihydroxycoprostanoyl-CoA + Nicotinamide adenine dinucleotide <=> 3a,7a-Dihydroxy-5b-24-oxocholestanoyl-CoA + proton + Nicotinamide adenine dinucleotide - reduced  (cytosol)
   Genes: A1SA_RS01370 or A1SA_RS17200
2. 11-Deoxycorticosterone ketol-isomerase
   11-deoxycorticosterone <=> 20-Hydroxy-3-oxopregn-4-en-21-al  (cytosol)
   Genes: A1SA_RS22745 or WP_000724158.1

Biosynthesis of siderophore group nonribosomal peptides
1. isochorismatase, EC 3.3.2.1
   Water + Isochorismate => 2,3-Dihydro-2,3-dihydroxybenzoate + Pyruvate  (cytosol)
   Genes: A1SA_RS11340 or WP_000891621.1
2. 2,3-dihydro-2,3-dihydroxybenzoate dehydrogenase, EC 1.3.1.28
   2,3-Dihydro-2,3-dihydroxybenzoate + Nicotinamide adenine dinucleotide <=> 2,3-Dihydroxybenzoate + proton + Nicotinamide adenine dinucleotide - reduced  (cytosol)
   Genes: A1SA_RS11335

Nicotine degradation
1. 2,3-Dimethylmalate pyruvate-lyase
   2,3-Dimethylmalate <=> Propionate + Pyruvate  (cytosol)
   Genes: WP_000639996.1

Diterpenoid biosynthesis
1. (Gibberellin-9),2-oxoglutarate:oxygen oxidoreductase (3beta-hydroxylating)
   2-Oxoglutarate + Gibberellin A9 + O2 <=> Carbon dioxide + Gibberellin A4 + Succinate  (cytosol)
   Genes: WP_000004027.1
2. (Gibberellin-20),2-oxoglutarate:oxygen oxidoreductase (3beta-hydroxylating)
   2-Oxoglutarate + Gibberellin 20 + O2 => Carbon dioxide + Gibberellin 1 + Succinate  (cytosol)
   Genes: WP_000004027.1

Heparan sulfate degradation
1. B-galactosidase (Lactulose)
   Water + Lactulose => D-Fructose + D-Galactose  (cytosol)
   Genes: 1182658.3.4173_12.peg or 1182658.3.953_12.peg

tRNA Charging
1. glutamyl-tRNA reductase, EC 1.2.1.70
   L-Glutamyl-tRNA(Glu) + proton + Nicotinamide adenine dinucleotide phosphate - reduced => L-Glutamate 1-semialdehyde + Nicotinamide adenine dinucleotide phosphate + tRNA (Glu)  (cytosol)
   Genes: WP_001299679.1 or A1SA_RS07615
2. Glutamyl-tRNA synthetase, EC 6.1.1.17
   ATP + L-glutamate + tRNA (Glu) => AMP + L-Glutamyl-tRNA(Glu) + Diphosphate  (cytosol)
   Genes: A1SA_RS01160

Glycosphingolipid metabolism
1. Beta-Galactosidase, EC 3.2.1.23
   gibberellin A1(1-) + Water => GA2 + D-Galactose  (cytosol)
   Genes: A1SA_RS12395 or WP_000177906.1

Arachidonic acid metabolism
1. Glutathione Peroxidase, EC 1.11.1.9
   5(S)-HPETE(1-) + 2 Reduced glutathione => 5(S)-HETE + Oxidized glutathione + Water  (cytosol)
   Genes: A1SA_RS04710 or WP_001154168.1

Bile acid synthesis
1. Propanoyl Coenzyme A C-Acyltransferase cytosolic
   3a,7a-Dihydroxy-5b-24-oxocholestanoyl-CoA + Coenzyme A => chenodeoxycholoyl coenzyme a + Propanoyl-CoA  (cytosol)
   Genes: A1SA_RS12405 or WP_001335915.1
2. Alcohol Dehydrogenase Bile Acid Biosynthesis
   Nicotinamide adenine dinucleotide + 5beta-cholestane-3alpha,7alpha,26-triol <=> proton + Nicotinamide adenine dinucleotide - reduced + 3alpha,7alpha-dihydroxy-5beta-cholestan-26-al  (cytosol)
   Genes: A1SA_RS07470 or WP_000737348.1 or A1SA_RS18445 or WP_001058802.1 or A1SA_RS12485 or WP_000741518.1 or A1SA_RS05690 or A1SA_RS14880

Taurine and hypotaurine metabolism
1. 3-Sulfoalanine Carboxy-Lyase, EC 4.1.1.15, 4.1.1.29
   L-cysteate(1-) + proton => Carbon dioxide + Taurine  (cytosol)
   Genes: WP_001295380.1 or WP_000978651.1
2. L-arginine:taurine amidinotransferase
   L-arginine + Taurine <=> Ornithine + Taurocyamine  (cytosol)
   Genes: A1SA_RS16710 or A1SA_RS09975 or A1SA_RS14120 or A1SA_RS00900

Histone phosphorylation
1. [Protein]-L-serine epimerase
   Protein serine <=> [Protein]-D-serine  (cytosol)
   Genes: A1SA_RS16610 or WP_000201820.1
2. ATP:protein-L-histidine N(pi)-phosphotransferase
   ATP + Protein histidine => ADP + proton + Protein N-pros-phosphohistidine  (cytosol)
   Genes: WP_000095707.1 or A1SA_RS20805 or A1SA_RS01590

Limonene and pinene degradation
1. cis-2-Methyl-5-isopropylhexa-2,5-dienal dehydrogenase
   cis-2-Methyl-5-isopropylhexa-2,5-dienal + Water + Nicotinamide adenine dinucleotide <=> cis-2-Methyl-5-isopropylhexa-2,5-dienoic acid + 2 proton + Nicotinamide adenine dinucleotide - reduced  (cytosol)
   Genes: WP_000799956.1 or A1SA_RS19270
2. trans-2-Methyl-5-isopropylhexa-2,5-dienal dehydrogenase
   Water + Nicotinamide adenine dinucleotide + trans-2-Methyl-5-isopropylhexa-2,5-dienal <=> 2 proton + Nicotinamide adenine dinucleotide - reduced + trans-2-Methyl-5-isopropylhexa-2,5-dienoic acid  (cytosol)
   Genes: A1SA_RS19270 or WP_000799956.1

Naphthalene degradation
1. Spore photoproduct lyase (EC 4.1.99.-)
   2-Methylnaphthalene + Fumarate => Naphthyl-2-methyl-succinic acid  (cytosol)
   Genes: WP_001076997.1
2. Acetyl-CoA:acetoacetyl-CoA transferase, alpha subunit (EC 2.8.3.8), EC 2.8.3.-
   Naphthyl-2-methyl-succinic acid + Succinyl-CoA <=> Naphthyl-2-methyl-succinyl-CoA + Succinate  (cytosol)
   Genes: (A1SA_RS04790 or A1SA_RS01995) and (A1SA_RS04790 or A1SA_RS01990)

D-Arginine and D-ornithine metabolism
1. Ornithine racemase
   Ornithine <=> D-ornithinium(1+)  (cytosol)
   Genes: A1SA_RS01370 or A1SA_RS17200

Cyanoamino acid metabolism
1. (Z)-phenylacetaldehyde-oxime hydro-lyase
   (Z)-Phenylacetaldehyde oxime <=> Benzyl cyanide + Water  (cytosol)
   Genes: A1SA_RS07720 or A1SA_RS16125

CoA catabolism
1. (R)-Pantetheine Amidohydrolase, EC 3.5.1.92
   Water + pantetheine => cysteaminium + (R)-Pantothenate  (cytosol)
   Genes: A1SA_RS04555 or WP_000368506.1
2. ATP:Pantothenate 4-Phosphotransferase, EC 2.7.1.33
   N-[(R)-pantothenoyl]-L-cysteinate + ATP <=> N-((R)-4-Phosphopantothenoyl)-L-cysteine + ADP + proton  (cytosol)
   Genes: A1SA_RS16580

Lipoate metabolism
1. RE1944, EC 2.3.1.65
   ATP + Lipoate <=> lipoyl-AMP(1-) + Diphosphate  (cytosol)
   Genes: A1SA_RS14230 or A1SA_RS14235

Carbon fixation in photosynthetic organisms
1. Sedoheptulose 1,7-bisphosphate 1-phosphohydrolase
   Water + Sedoheptulose 1,7-bisphosphate => hydrogenphosphate + Sedoheptulose 7-phosphate  (cytosol)
   Genes: A1SA_RS03110

Isoquinoline alkaloid biosynthesis
1. S-Adenosyl-L-methionine:unsaturated-phospholipid methyltransferase
   S-Adenosyl-L-methionine + Phospholipid olefinic fatty acid <=> S-Adenosyl-L-homocysteine + proton + Phospholipid methylene fatty acid  (cytosol)
   Genes: A1SA_RS17255